One subsystem of Ectocarpus_Saccharina_orthofinder (natJimenez/eukaryo_methods), a genome-scale metabolic model of an organism or community that the file does not name: 5 reactions and 12 genes.

reaction | equation | compartment | EC | gene rule | PMID
nucleoside diphosphate kinase | GDP + ATP => ADP + GTP | cytosol | - | (CBJ48641.1) or (CBJ49264.1) or (CBN75928.1) or (CBJ28342.1) or (CBJ48918.1) or (CBJ27459.1) or (CBJ30430.1) or (CBJ29920.1) or (CBJ48710.1) | -
GDP pyrophosphokinase | GDP + ATP => ppGpp + AMP | cytosol | - | (CBJ27227.1) or (CBN78357.1) or (CBJ31981.1) | -
guanosine-3',5'-bis(diphosphate) 3'-diphosphatase | H2O + ppGpp => GDP + H+ + diphosphate | cytosol | - | (CBJ27227.1) or (CBN78357.1) or (CBJ31981.1) | -
GTP pyrophosphokinase | GTP + ATP => pppGpp + AMP | cytosol | - | (CBJ31981.1) or (CBJ27227.1) or (CBN78357.1) | -
guanosine-3',5'-bis(diphosphate) 3'-diphosphatase | pppGpp + H2O => GTP + H+ + diphosphate | cytosol | - | (CBJ27227.1) or (CBN78357.1) or (CBJ31981.1) | -

Genes: CBJ48641.1, CBJ49264.1, CBN75928.1, CBJ28342.1, CBJ48918.1, CBJ27459.1, CBJ30430.1, CBJ29920.1, CBJ48710.1, CBJ27227.1, CBN78357.1, CBJ31981.1

Subsystem: ppGpp biosynthesis